Glycine, serine, alanine, and threonine metabolism in Streptococcus agalactiae FSL S3 170
Subsystem of AGORA2 Streptococcus agalactiae FSL S3 170, a genome-scale metabolic model of Streptococcus agalactiae FSL S3 170, version 2.01. It holds 15 reactions and 19 genes.

1. O3-Acetyl-L-serine acetate-lyase (adding 3,4-dihydroxypyridin-1-yl) (ALSAR)
   3,4-Dihydroxypyridine + O-Acetyl-L-serine <-> 3-(3,4-Dihydroxypyridin-1-yl)-L-alanine + Acetate + 2 proton  (cytosol)
   Genes: SAG0034_RS19105 or WP_000262518.1

2. aspartate kinase, irreversible (ASPKi)
   L-aspartate + ATP -> 4-Phospho-L-aspartate + ADP  (cytosol)
   Genes: SAG0034_RS15025

3. aspartate-semialdehyde dehydrogenase (ASAD), EC 1.2.1.11
   L-Aspartate 4-semialdehyde + Nicotinamide adenine dinucleotide phosphate + hydrogenphosphate <-> 4-Phospho-L-aspartate + proton + Nicotinamide adenine dinucleotide phosphate - reduced  (cytosol)
   Genes: (SAG0034_RS21245 or WP_000542446.1) or (WP_000542446.1 or SAG0034_RS21245)

4. choline dehydrogenase (CHOLD), EC 1.1.1.-, 1.1.1.1
   Choline + Nicotinamide adenine dinucleotide -> betaine aldehyde + proton + Nicotinamide adenine dinucleotide - reduced  (cytosol)
   Genes: QOR44_RS07990 [WP_001200719.1] or SAG0034_RS13330

5. glycerate dehydrogenase (GLYD), EC 1.1.1.29
   proton + 3-hydroxypyruvate + Nicotinamide adenine dinucleotide - reduced <-> D-glycerate + Nicotinamide adenine dinucleotide  (cytosol)
   Genes: SAG0034_RS20770 or SAG0034_RS20770 or SAG0034_RS20770

6. Glycerate dehydrogenase (NADP) (GLYDy), EC 1.1.1.79, 1.1.1.81
   proton + 3-hydroxypyruvate + Nicotinamide adenine dinucleotide phosphate - reduced <-> D-glycerate + Nicotinamide adenine dinucleotide phosphate  (cytosol)
   Genes: SAG0034_RS20770 or SAG0034_RS20770

7. homoserine dehydrogenase (NADH) (HSDx), EC 1.1.1.3
   L-homoserine + Nicotinamide adenine dinucleotide <-> L-Aspartate 4-semialdehyde + proton + Nicotinamide adenine dinucleotide - reduced  (cytosol)
   Genes: (SAG0034_RS22800 or WP_000152821.1) or (SAG0034_RS22800 or WP_000152821.1)

8. homoserine dehydrogenase (NADPH) (HSDy), EC 1.1.1.3
   L-homoserine + Nicotinamide adenine dinucleotide phosphate <-> L-Aspartate 4-semialdehyde + proton + Nicotinamide adenine dinucleotide phosphate - reduced  (cytosol)
   Genes: (WP_000152821.1 or SAG0034_RS22800) or (WP_000152821.1 or SAG0034_RS22800)

9. homoserine kinase (HSK), EC 2.7.1.39
   ATP + L-homoserine -> ADP + proton + O-phosphonato-L-homoserine(2-)  (cytosol)
   Genes: SAG0034_RS22795 or WP_001220323.1

10. 3-Phospho-D-glycerateNAD+ 2-oxidoreductase (PGCDr), EC 1.1.1.95
   3-Phospho-D-glycerate + Nicotinamide adenine dinucleotide <-> 3-phosphonatooxypyruvate(3-) + proton + Nicotinamide adenine dinucleotide - reduced  (cytosol)
   Genes: SAG0034_RS18040

11. Phosphoserine Transaminase (PSERT), EC 2.6.1.52
   3-phosphonatooxypyruvate(3-) + L-glutamate -> 2-Oxoglutarate + O-Phospho-L-serine  (cytosol)
   Genes: WP_000158397.1 or SAG0034_RS18030

12. Phosphoserine Phosphatase (L-Serine) (PSP_L), EC 3.1.3.3
   Water + O-Phospho-L-serine -> hydrogenphosphate + L-serine  (cytosol)
   Genes: SAG0034_RS19835

13. Glycine Hydroxymethyltransferase, Reversible (GHMT2r), EC 2.1.2.1
   L-serine + 5,6,7,8-Tetrahydrofolate <-> Glycine + Water + 5,10-Methylenetetrahydrofolate  (cytosol)
   Genes: WP_000575546.1 or SAG0034_RS13920

14. Threonine Aldolase (THRAr), EC 4.1.2.5
   L-threonine <-> Acetaldehyde + Glycine  (cytosol)
   Genes: SAG0034_RS17150

15. L-Threonine Deaminase (THRD_L), EC 4.3.1.19
   L-threonine -> 2-Oxobutanoate + Ammonium  (cytosol)

Genes: SAG0034_RS19105, WP_000262518.1, SAG0034_RS21245, WP_000542446.1, SAG0034_RS15025, QOR44_RS07990, SAG0034_RS13330, WP_000575546.1, SAG0034_RS13920, SAG0034_RS20770, SAG0034_RS22800, WP_000152821.1, SAG0034_RS22795, WP_001220323.1, SAG0034_RS18040, WP_000158397.1, SAG0034_RS18030, SAG0034_RS19835, SAG0034_RS17150